One subsystem of AGORA2 Enterococcus faecium C309, a genome-scale metabolic model of Enterococcus faecium C309, version 2.01: 4 reactions and 3 genes.

reaction | equation | compartment | EC | gene rule | PMID
Acetyl Coenzyme A C-Acetyltransferase | 2 Acetyl-CoA <=> Acetoacetyl-CoA + CoA | cytosol | 2.3.1.9 | - | -
5-(2-Formylethyl)-4,6-dihydroxypicolinate: NADP+ Oxidoreductase | 5-(beta-Formylethyl)-4,6-dihydroxypicolinate + H2O + NADP+ <=> 5-(beta-Carboxyethyl)-4,6-dihydroxypicolinate + 2 H+ + NADPH | cytosol | - | E6A31_RS02070 or Y51_RS0103435 | -
5-(2-Formylethyl)-4,6-dihydroxypicolinate: NAD+ Oxidoreductase | 5-(beta-Formylethyl)-4,6-dihydroxypicolinate + H2O + NAD+ <=> 5-(beta-Carboxyethyl)-4,6-dihydroxypicolinate + 2 H+ + NADH | cytosol | - | E6A31_RS02070 or Y51_RS0103435 | -
Catalase | 2 3-hydroxyanthranilate + 4 O2 => Cinnavalininate + 2 Hydrogen peroxide + 4 H+ + 2 superoxide | cytosol | 1.11.1.6 | Y51_RS0115485 | -

Genes: E6A31_RS02070, Y51_RS0103435, Y51_RS0115485

Subsystem: Tryptophan metabolism